Gut microbiome atlas model msp_0391: Glycine, serine and threonine metabolism
Organism: Oscillibacter sp. CAG:155 (metagenomic species pangenome msp_0391)
18 reactions.
The model file names no subsystems; reactions are grouped by the subsystem or pathway that their identifiers have in BiGG, VMH, KEGG or MetaCyc, so a group may be only a fragment of its pathway.

1. ATP:L-aspartate 4-phosphotransferase (rxn00337), EC 2.7.2.4
   ATP + L-Aspartate + H+ <-> ADP + 4-Phospho-L-aspartate  (cytosol)

2. L-Aspartate-4-semialdehyde:NADP+ oxidoreductase (phosphorylating) (rxn01643), EC 1.2.1.11
   NADP + Phosphate + L-Aspartate4-semialdehyde <-> NADPH + 4-Phospho-L-aspartate  (cytosol)

3. L-O-Phosphoserine phosphohydrolase (rxn00420), EC 3.1.3.3
   H2O + phosphoserine -> Phosphate + L-Serine + H+  (cytosol)

4. L-serine ammonia-lyase (rxn00165), EC 4.2.1.13, 4.3.1.15, 4.3.1.17, 4.3.1.19
   L-Serine -> NH3 + Pyruvate  (cytosol)

5. 5,10-Methylenetetrahydrofolate:glycine hydroxymethyltransferase (rxn00692), EC 2.1.2.1
   H2O + Glycine + 5-10-Methylenetetrahydrofolate <-> L-Serine + Tetrahydrofolate  (cytosol)

6. L-Cystathionine Lysteine-lyase (deaminating) (rxn00742), EC 4.4.1.1
   H2O + Cystathionine <-> NH3 + L-Cysteine + 2-Oxobutyrate  (cytosol)

7. D-Glycerate:NADP+ 2-oxidoreductase (rxn01011), EC 1.1.1.26, 1.1.1.29, 1.1.1.81
   NADH + H+ + Hydroxypyruvate -> NAD + Glycerate  (cytosol)

8. D-Glycerate:NADP+ 2-oxidoreductase (rxn01013), EC 1.1.1.79, 1.1.1.81
   NADPH + H+ + Hydroxypyruvate -> NADP + Glycerate  (cytosol)

9. L-Threonine:NAD+ oxidoreductase (rxn01068), EC 1.1.1.103
   NADH + H+ + L-2-Amino-acetoacetate -> NAD + L-Threonine  (cytosol)

10. L-threonine ammonia-lyase (rxn00737), EC 4.3.1.19
   L-Threonine -> NH3 + 2-Oxobutyrate  (cytosol)

11. ATP:L-homoserine O-phosphotransferase (rxn01300), EC 2.7.1.39
   ATP + L-Homoserine -> ADP + O-Phospho-L-homoserine  (cytosol)

12. O-Phospho-L-homoserine phospho-lyase (adding water) (rxn01069), EC 4.2.3.1, 4.2.99.2
   H2O + O-Phospho-L-homoserine -> Phosphate + H+ + L-Threonine  (cytosol)

13. Aminoacetone:oxygen oxidoreductase(deaminating)(flavin-containing) (rxn01833), EC 1.4.3.4, 1.4.3.6, 1.4.3.21
   H2O + O2 + Aminoacetone -> NH3 + H2O2 + 2-Oxopropanal  (cytosol)

14. 3-Phosphoserine:2-oxoglutarate aminotransferase (rxn02914), EC 2.6.1.52
   2-Oxoglutarate + phosphoserine <-> L-Glutamate + 3-Phosphonooxypyruvate  (cytosol)

15. Glycine:2-oxoglutarate aminotransferase (rxn00275), EC 2.6.1.4
   2-Oxoglutarate + Glycine <-> L-Glutamate + Glyoxalate  (cytosol)

16. 3-Phospho-D-glycerate:NAD+ 2-oxidoreductase (rxn01101), EC 1.1.1.95
   NADH + H+ + 3-Phosphonooxypyruvate -> NAD + 3-Phosphoglycerate  (cytosol)

17. L-Allothreonine acetaldehyde-lyase (rxn04142), EC 4.1.2.5
   L-Allothreonine -> Glycine + Acetaldehyde  (cytosol)

18. L-Threonine acetaldehyde-lyase (rxn00541), EC 4.1.2.5
   Glycine + Acetaldehyde -> L-Threonine  (cytosol)